One subsystem of Klebsiella_pneumoniae_subsp._pneumoniae_HS11286_Metacyc (JunGeng/Microbiota-D3), a genome-scale metabolic model of Klebsiella pneumoniae subsp. pneumoniae HS11286: 4 reactions and 3 genes.

1. inosine monophosphate cyclohydrolase;IMP cyclohydrolase, EC 3.5.4.10
   IMP + H2O <=> 5-formamido-1-(5-phospho-D-ribosyl)-imidazole-4-carboxamide  (system)
   Genes: KPHS_02260 [YP_005224526.1]

2. phosphoribosylaminoimidazolecarboxamide formyltransferase;AICAR transformylase;aminoimidazole carboxamide ribonucleotide formyltransferase, EC 2.1.2.3
   5-amino-1-(5-phospho-D-ribosyl)imidazole-4-carboxamide + FORMYL-THF-GLU-N <=> 5-formamido-1-(5-phospho-D-ribosyl)-imidazole-4-carboxamide + H4PteGlun  (system)
   Genes: KPHS_02260 [YP_005224526.1]

3. phosphoribosylaminoimidazole-succinocarboxamide synthase;phosphoribosylamidoimidazole-succinocarboxamide synthetase, EC 6.3.2.6
   ATP + L-aspartate + 5-amino-1-(5-phospho-D-ribosyl)imidazole-4-carboxylate => ADP + 5'-phosphoribosyl-4-(N-succinocarboxamide)-5-aminoimidazole + H+ + phosphate  (system)
   Genes: KPHS_38820 [YP_005228182.1]

4. adenylosuccinate lyase;SAICAR lyase;5'-phosphoribosyl-4-(N-succinocarboxamide)-5-aminoimidazole lyase, EC 4.3.2.2
   5'-phosphoribosyl-4-(N-succinocarboxamide)-5-aminoimidazole <=> 5-amino-1-(5-phospho-D-ribosyl)imidazole-4-carboxamide + fumarate  (system)
   Genes: KPHS_20160 [YP_005226316.1]

Subsystem: inosine-5'-phosphate biosynthesis II